Nitrogen metabolism in Escherichia coli FVEC1302
Subsystem of AGORA2 Escherichia coli FVEC1302, a genome-scale metabolic model of Escherichia coli FVEC1302, version 2.01. It holds 7 reactions and 6 genes.

1. carbamate hydro-lyase (CBMTHL), EC 4.2.1.104
   Cyanate + Water -> Carbamate  (cytosol)
   Genes: ECFG_RS20010 or WP_000616247.1

2. carbamate hydro-lyase (CBMTHL2), EC 4.2.1.104
   Carbamate + 2 proton <-> Carbon dioxide + Ammonium  (cytosol)
   Genes: ECFG_RS20010 or WP_000616247.1

3. Cyanate C-N-lyase (CYNTCNL)
   Cyanate + proton + Bicarbonate <-> Carbamate + Carbon dioxide  (cytosol)
   Genes: WP_000616247.1 or ECFG_RS20010

4. NADH:hydroxylamine oxidoreductase (HAMNOR)
   Water + Nicotinamide adenine dinucleotide + Ammonium <-> 2 proton + Hydroxylamine + Nicotinamide adenine dinucleotide - reduced  (cytosol)
   Genes: ECFG_RS17000 or WP_000458817.1

5. nitric oxide dioxygenase (NODOx), EC 1.14.12.17
   Nicotinamide adenine dinucleotide - reduced + 2 Nitric oxide + 2 O2 -> proton + Nicotinamide adenine dinucleotide + 2 Nitrate  (cytosol)
   Genes: 656379.3.3187_88.peg

6. nitric oxide dioxygenase (NODOy), EC 1.14.12.17
   Nicotinamide adenine dinucleotide phosphate - reduced + 2 Nitric oxide + 2 O2 -> proton + Nicotinamide adenine dinucleotide phosphate + 2 Nitrate  (cytosol)
   Genes: 656379.3.3187_88.peg

7. Ureidoglycolate hydrolase (UGLYCH), EC 3.5.3.19
   Water + 2 proton + (-)-Ureidoglycolate -> Carbon dioxide + glyoxylate + 2 Ammonium  (cytosol)
   Genes: ECFG_RS19215